Galactose metabolism in an organism or community that the file does not name
Subsystem of SRR9219953.asm1 (Gibbons-Lab/2021_microbiome_course_data), a genome-scale metabolic model of an organism or community that the file does not name. It holds 4 reactions and 3 genes.
The model file names no subsystems; reactions are grouped by the subsystem or pathway that their identifiers have in BiGG, VMH, KEGG or MetaCyc, so a group may be only a fragment of its pathway.

reaction | equation | compartment | EC | gene rule | PMID
GAL6PI: Galactose-6-phosphate isomerase | D-Galactose 6-phosphate <-> D-Tagatose 6-phosphate | cytosol | - | k141_59_37 | -
CT6PT | CTP + D-Tagatose 6-phosphate -> CDP + H+ + D-Tagatose 1,6-biphosphate | cytosol | - | k141_45_55 | -
UT6PT | D-Tagatose 6-phosphate + UTP -> H+ + D-Tagatose 1,6-biphosphate + UDP | cytosol | - | k141_45_55 | -
GALT: Galactose 1 phosphate uridylyltransferase | Alpha-D-Galactose 1-phosphate + H+ + UTP <-> Diphosphate + UDPgalactose | cytosol | 2.7.7.10, 2.7.7.64 | k141_95_846 | -

Genes: k141_45_55, k141_59_37, k141_95_846